cys_ana (SBRG/MetPath): Glutamate Metabolism
Organism: Escherichia coli str. K-12 substr. MG1655
6 reactions and 11 genes.

1. Glutaminase, EC 1.4.1.13, 1.4.7.1, 3.5.1.2
   L-Glutamine + H2O → L-Glutamate + Ammonium  (periplasm)
   Genes: ansB

2. Glutamine synthetase, EC 6.3.1.2
   ATP + L-Glutamate + Ammonium → ADP + L-Glutamine + H+ + Phosphate  (cytosol)
   Genes: glnA or puuA

3. Glutaminase, EC 1.4.1.13, 1.4.7.1, 3.5.1.2
   L-Glutamine + H2O → L-Glutamate + Ammonium  (cytosol)
   Genes: pabB or glsA or glsB

4. Glutamate Decarboxylase, EC 4.1.1.15
   L-Glutamate + H+ → 4-Aminobutanoate + CO2  (cytosol)
   Genes: gadA or gadB

5. Glutamate dehydrogenase (NADP), EC 1.4.1.13, 1.4.1.3, 1.4.1.4
   L-Glutamate + H2O + NADP+ ⇌ 2-Oxoglutarate + H+ + NADPH + Ammonium  (cytosol)
   Genes: gdhA

6. Glutamate synthase (NADPH), EC 1.4.1.13
   2-Oxoglutarate + L-Glutamine + H+ + NADPH → 2 L-Glutamate + NADP+  (cytosol)
   Genes: gltB and gltD